Cardiolipin Biosynthesis CL(18:1(9Z)/18:1(11Z)/18:2(9Z,12Z)/18:1(9Z)) (SMP0079193, PW080209)

Organism: Bos taurus
Category: Metabolic

Description
Cardiolipin (CL) is an important component of the inner mitochondrial membrane where it constitutes about 20% of the total lipid composition. It is essential for the optimal function of numerous enzymes that are involved in mitochondrial energy metabolism. (Wikipedia) Cardiolipin biosynthesis occurs mainly in the mitochondria, but there also exists an alternative synthesis route for CDP-diacylglycerol that takes place in the endoplasmic reticulum. This second route may supplement this pathway. All membrane-localized enzymes are coloured dark green in the image. First, dihydroxyacetone phosphate (or glycerone phosphate) from glycolysis is used by the cytosolic enzyme glycerol-3-phosphate dehydrogenase [NAD(+)] to synthesize sn-glycerol 3-phosphate. Second, the mitochondrial outer membrane enzyme glycerol-3-phosphate acyltransferase esterifies an acyl-group to the sn-1 position of sn-glycerol 3-phosphate to form 1-acyl-sn-glycerol 3-phosphate (lysophosphatidic acid or LPA). Third, the enzyme 1-acyl-sn-glycerol-3-phosphate acyltransferase converts LPA into phosphatidic acid (PA or 1,2-diacyl-sn-glycerol 3-phosphate) by esterifying an acyl-group to the sn-2 position of the glycerol backbone. PA is then transferred to the inner mitochondrial membrane to continue cardiolipin synthesis. Fourth, magnesium-dependent phosphatidate cytidylyltransferase catalyzes the conversion of PA into CDP-diacylglycerol. Fifth, CDP-diacylglycerol--glycerol-3-phosphate 3-phosphatidyltransferase synthesizes phosphatidylglycerophosphate (PGP). Sixth, phosphatidylglycerophosphatase and protein-tyrosine phosphatase dephosphorylates PGP to form phosphatidylglycerol (PG). Last, cardiolipin synthase catalyzes the synthesis of cardiolipin by transferring a phosphatidyl group from a second CDP-diacylglycerol to PG. It requires a divalent metal cation cofactor.

Reactions and transport
1. NADH + Dihydroxyacetone phosphate + Hydrogen Ion => NAD + Glycerol 3-phosphate; enzyme: Glycerol-3-phosphate dehydrogenase [NAD(+)], cytoplasmic (GPD1)
2. Oleoyl-CoA + Glycerol 3-phosphate => Coenzyme A + LPA(18:1(9Z)/0:0); enzyme: Dihydroxyacetone phosphate acyltransferase (GNPAT)
3. LPA(18:1(9Z)/0:0) + cis-Vaccenoyl-CoA => Coenzyme A + PA(18:1(9Z)/18:1(11Z)); enzyme: 1-acyl-sn-glycerol-3-phosphate acyltransferase delta (AGPAT4)
4. Transport: PA(18:1(9Z)/18:1(11Z)) [Mitochondrial Outer Membrane] => PA(18:1(9Z)/18:1(11Z)) [Mitochondrial Inner Membrane]
5. Cytidine triphosphate + PA(18:1(9Z)/18:1(11Z)) => CDP-DG(18:1(9Z)/18:1(11Z)) + Pyrophosphate; enzyme: Phosphatidate cytidylyltransferase 2 (CDS2); EC 2.7.7.41
6. CDP-DG(18:1(9Z)/18:1(11Z)) + Glycerol 3-phosphate => Cytidine monophosphate + PGP(18:1(9Z)/18:1(11Z)); enzyme: CDP-diacylglycerol--glycerol-3-phosphate 3-phosphatidyltransferase, mitochondrial (PGS1); EC 2.7.8.5
7. Water + PGP(18:1(9Z)/18:1(11Z)) => PG(18:1(9Z)/18:1(11Z)) + Phosphate; enzyme: Protein tyrosine phosphatase, mitochondrial 1 (PTPMT1)
8. CDP-DG(18:2(9Z,12Z)/18:1(9Z)) + PG(18:1(9Z)/18:1(11Z)) => Cytidine monophosphate + CL(18:1(9Z)/18:1(11Z)/18:2(9Z,12Z)/18:1(9Z)); enzyme: CRLS1 protein (CRLS1)

Linked pathways
Glycolysis via Dihydroxyacetone phosphate

Proteins
Glycerol-3-phosphate dehydrogenase [NAD(+)], cytoplasmic (GPD1, Q5EA88); Phosphatidate cytidylyltransferase 2 (CDS2, A0JNC1); Dihydroxyacetone phosphate acyltransferase (GNPAT, A4IF87); CDP-diacylglycerol--glycerol-3-phosphate 3-phosphatidyltransferase, mitochondrial (PGS1, Q2KJ28); CRLS1 protein (CRLS1, A5PJS7); Protein tyrosine phosphatase, mitochondrial 1 (PTPMT1, Q2NKZ7); 1-acyl-sn-glycerol-3-phosphate acyltransferase delta (AGPAT4, Q5E9R2)

Metabolites
CDP-DG(18:1(9Z)/18:1(11Z)); CDP-DG(18:2(9Z,12Z)/18:1(9Z)); CL(18:1(9Z)/18:1(11Z)/18:2(9Z,12Z)/18:1(9Z)); Coenzyme A; Cytidine monophosphate; Cytidine triphosphate; Dihydroxyacetone phosphate; Glycerol 3-phosphate; Hydrogen Ion; LPA(18:1(9Z)/0:0); NAD; NADH; Oleoyl-CoA; PA(18:1(9Z)/18:1(11Z)); PG(18:1(9Z)/18:1(11Z)); PGP(18:1(9Z)/18:1(11Z)); Phosphate; Pyrophosphate; Water; cis-Vaccenoyl-CoA